One subsystem of AGORA2 Enterococcus faecalis Pan7, a genome-scale metabolic model of Enterococcus faecalis Pan7, version 2.01: 7 reactions and 2 genes.

1. Ferrochelatase, Cytosol
   Fe2+ + Protoporphyrin -> 2 H+ + Protoheme  (cytosol)
   Genes: UMQ_RS12685

2. glutamate-1-semialdehyde aminotransferase, EC 5.4.3.8
   L-Glutamate 1-semialdehyde <-> 5-Amino-4-oxopentanoate  (cytosol)

3. Porphobilinogen Synthase, EC 4.2.1.24
   2 5-Amino-4-oxopentanoate -> 2 H2O + H+ + Porphobilinogen  (cytosol)

4. Hydroxymethylbilane Synthase, EC 2.5.1.61, 4.3.1.8
   H2O + 4 Porphobilinogen -> Hydroxymethylbilane + 4 Ammonium  (cytosol)

5. Uroporphyrinogen-Iii Synthase, EC 4.2.1.75
   Hydroxymethylbilane -> H2O + Uroporphyrinogen III  (cytosol)

6. Uroporphyrinogen Decarboxylase (Uroporphyrinogen Iii), EC 4.1.1.37
   4 H+ + Uroporphyrinogen III -> 4 CO2 + Coproporphyrinogen III  (cytosol)

7. Coproporphyrinogen Oxidase (O2 Required), EC 1.3.3.3
   Coproporphyrinogen III + 2 H+ + O2 -> 2 CO2 + 2 H2O + Protoporphyrinogen IX  (cytosol)
   Genes: UMQ_RS10000

Subsystem: Heme synthesis